Path2Models BMID000000141358: Caprolactam degradation
Organism: Corynebacterium diphtheriae (strain HC03)
1 reaction and 1 gene.
The model assigns no subsystems; reactions are grouped by the KEGG pathway of their KEGG reaction, so a group may be only a fragment of its pathway. Arrows are two-way because the pipeline did not curate directions.

1. (3S)-3-hydroxyacyl-CoA hydro-lyase, EC 4.2.1.17
   H2O + 2,3-didehydroadipoyl-CoA <=> 3-hydroxyadipyl-CoA  (intracellular)
   Genes: CDHC03_0712
   KEGG R06942